Thiamine metabolism - Citrobacter sp. CRE-46
KEGG pathway cie00730
Organism: Citrobacter sp. CRE-46 (Prokaryotes > Bacteria > Enterobacteria > Citrobacter)
The steps and any description are KEGG's general ones. This genome's genes are matched to them by orthology.
Only part of this genome's gene assignments is listed here.
Class: Metabolism > Metabolism of cofactors and vitamins

Thiamine biosynthesis, prokaryotes, AIR (+ DXP/tyrosine) => TMP/TPP (module M00127, complete in this genome):
1. Sulfur-carrier protein => Adenylyl-[sulfur-carrier protein]. Sulfur-carrier protein + ATP <=> Adenylyl-[sulfur-carrier protein] + Diphosphate (R07459, EC 2.7.7.73). Catalysed by sulfur carrier protein ThiS adenylyltransferase: AN232_02970.
2. Adenylyl-[sulfur-carrier protein] => Thiocarboxy-[sulfur-carrier protein]. [Enzyme]-S-sulfanylcysteine + Adenylyl-[sulfur-carrier protein] + Reduced acceptor <=> AMP + Thiocarboxy-[sulfur-carrier protein] + [Enzyme]-cysteine + Acceptor (R07461, EC 2.8.1.4). Catalysed by tRNA uracil 4-sulfurtransferase: AN232_24245.
3. New starting compound: L-Tyrosine => Iminoglycine. L-Tyrosine + S-Adenosyl-L-methionine + Reduced acceptor <=> Iminoglycine + 4-Cresol + 5'-Deoxyadenosine + L-Methionine + Acceptor (R10246, EC 4.1.99.19). Catalysed by 2-iminoacetate synthase: AN232_02985.
4. 1-Deoxy-D-xylulose 5-phosphate + Iminoglycine + Thiocarboxy-[sulfur-carrier protein] => 2-[(2R,5Z)-2-Carboxy-4-methylthiazol-5(2H)-ylidene]ethyl phosphate. 1-Deoxy-D-xylulose 5-phosphate + Iminoglycine + Thiocarboxy-[sulfur-carrier protein] <=> 2-[(2R,5Z)-2-Carboxy-4-methylthiazol-5(2H)-ylidene]ethyl phosphate + Sulfur-carrier protein + 2 H2O (R10247, EC 2.8.1.10). Catalysed by thiazole synthase: AN232_02980.
5. 2-[(2R,5Z)-2-Carboxy-4-methylthiazol-5(2H)-ylidene]ethyl phosphate => 2-(2-Carboxy-4-methylthiazol-5-yl)ethyl phosphate. Reaction R09977.
6. New starting compound: Aminoimidazole ribotide => 4-Amino-2-methyl-5-(phosphooxymethyl)pyrimidine. Aminoimidazole ribotide + S-Adenosyl-L-methionine <=> 4-Amino-2-methyl-5-(phosphooxymethyl)pyrimidine + 5'-Deoxyadenosine + L-Methionine + Formate + CO (R03472, EC 4.1.99.17). Catalysed by phosphomethylpyrimidine synthase: AN232_02960.
7. 4-Amino-2-methyl-5-(phosphooxymethyl)pyrimidine => 4-Amino-5-hydroxymethyl-2-methylpyrimidine diphosphate. ATP + 4-Amino-2-methyl-5-(phosphooxymethyl)pyrimidine <=> ADP + 4-Amino-5-hydroxymethyl-2-methylpyrimidine diphosphate (R04509, EC 2.7.4.7). Catalysed by hydroxymethylpyrimidine/phosphomethylpyrimidine kinase: thiD (AN232_13350).
8. 4-Amino-5-hydroxymethyl-2-methylpyrimidine diphosphate + 2-(2-Carboxy-4-methylthiazol-5-yl)ethyl phosphate => Thiamin monophosphate. 4-Amino-5-hydroxymethyl-2-methylpyrimidine diphosphate + 2-(2-Carboxy-4-methylthiazol-5-yl)ethyl phosphate <=> Thiamin monophosphate + Diphosphate + CO2 (R10712, EC 2.5.1.3). Catalysed by thiamine-phosphate pyrophosphorylase: AN232_02965.
9. Thiamin monophosphate => Thiamin diphosphate. ATP + Thiamin monophosphate <=> ADP + Thiamin diphosphate (R00617, EC 2.7.4.16). Catalysed by thiamine-monophosphate kinase: AN232_24275.

Thiamine salvage pathway, HMP/HET => TMP (module M00899, complete in this genome):
1. 5-(2-Hydroxyethyl)-4-methylthiazole => 4-Methyl-5-(2-phosphooxyethyl)thiazole. ATP + 5-(2-Hydroxyethyl)-4-methylthiazole <=> ADP + 4-Methyl-5-(2-phosphooxyethyl)thiazole (R04448, EC 2.7.1.50). Catalysed by hydroxyethylthiazole kinase: AN232_13345.
2. New starting compound: 4-Amino-5-hydroxymethyl-2-methylpyrimidine => 4-Amino-2-methyl-5-(phosphooxymethyl)pyrimidine. ATP + 4-Amino-5-hydroxymethyl-2-methylpyrimidine <=> ADP + 4-Amino-2-methyl-5-(phosphooxymethyl)pyrimidine (R03471, EC 2.7.1.49). Catalysed by hydroxymethylpyrimidine/phosphomethylpyrimidine kinase: thiD.
3. 4-Amino-2-methyl-5-(phosphooxymethyl)pyrimidine => 4-Amino-5-hydroxymethyl-2-methylpyrimidine diphosphate. Reaction R04509 (thiD), as in step 7 of module M00127.
4. 4-Amino-5-hydroxymethyl-2-methylpyrimidine diphosphate + 4-Methyl-5-(2-phosphooxyethyl)thiazole => Thiamin monophosphate. 4-Amino-5-hydroxymethyl-2-methylpyrimidine diphosphate + 4-Methyl-5-(2-phosphooxyethyl)thiazole <=> Diphosphate + Thiamin monophosphate (R03223, EC 2.5.1.3). Catalysed by thiamine-phosphate pyrophosphorylase: AN232_02965.

Further reactions:
  Thiamin monophosphate => Thiamine. Thiamin monophosphate + H2O <=> Thiamine + Orthophosphate (R02135, EC 3.1.3.1, 3.1.3.100). Catalysed by alkaline phosphatase: AN232_24480; ribosome biogenesis GTPase / thiamine phosphate phosphatase: AN232_01720.
  Thiamin diphosphate => Thiamin monophosphate. Thiamin diphosphate + H2O <=> Thiamin monophosphate + Orthophosphate (R00615, EC 3.6.1.-). Catalysed by ribosome biogenesis GTPase / thiamine phosphate phosphatase: AN232_01720.
  Thiamin diphosphate => Thiamin triphosphate. Thiamin diphosphate + ADP <=> Thiamin triphosphate + AMP (R11319, EC 2.7.4.3). Catalysed by adenylate kinase: AN232_23900.
  Thiamine => Thiamin monophosphate. ATP + Thiamine <=> ADP + Thiamin monophosphate (R02134, EC 2.7.1.89). Catalysed by thiamine kinase: AN232_20035.
  D-Glyceraldehyde 3-phosphate + Pyruvate => 1-Deoxy-D-xylulose 5-phosphate. Pyruvate + D-Glyceraldehyde 3-phosphate <=> 1-Deoxy-D-xylulose 5-phosphate + CO2 (R05636, EC 2.2.1.7). Catalysed by 1-deoxy-D-xylulose-5-phosphate synthase: AN232_24260.
  [Enzyme]-cysteine + L-Cysteine => [Enzyme]-S-sulfanylcysteine. [Enzyme]-cysteine + L-Cysteine <=> [Enzyme]-S-sulfanylcysteine + L-Alanine (R07460, EC 2.8.1.7). Catalysed by cysteine desulfurase: AN232_10950.

Modules complete in this genome:
  Thiamine biosynthesis, prokaryotes, AIR (+ DXP/tyrosine) => TMP/TPP (M00127)
  Thiamine salvage pathway, HMP/HET => TMP (M00899)
